AGORA2 Lactobacillus reuteri I49: Lipopolysaccharide biosynthesis
Organism: Lactobacillus reuteri I49
3 reactions and 4 genes.
Reactions are grouped by the subsystem they have in other AGORA2 strains.

- glucosyl-galactosyl-glucosyl-inner core oligosaccharide lipid A + UDPglucose -> glucosyl-glucosyl-galactosyl-glucosyl-inner core oligosaccharide lipid A + H+ + UDP in the cytoplasm. glucosyltransferase III (LPS core synthesis) (EC 2.4.1.-), encoded by Lactobacillus_reuteri_I49__.RAST.CDS.576. MetaNetX MNXR69159.
- phosphate + Sucrose <-> D-Fructose + D-Glucose 1-phosphate in the cytoplasm. Glucosyltransferase IV, reversible (EC 2.4.1.-), encoded by Lactobacillus_reuteri_I49__.RAST.CDS.1180. MetaNetX MNXR79288.
- dTDP-4-dehydro-6-deoxy-L-mannose(2-) + H+ + NADPH <-> dTDP-L-rhamnose + NADP+ in the cytoplasm. dTDP-4-dehydrorhamnose reductase, reversible (EC 1.1.1.133), encoded by Lactobacillus_reuteri_I49__.RAST.CDS.1006 or Lactobacillus_reuteri_I49__.RAST.CDS.728. MetaNetX MNXR69950.